One subsystem of AGORA2 Bacillus cereus BAG2O 3, a genome-scale metabolic model of Bacillus cereus BAG2O 3, version 2.01: 3 reactions and 6 genes.

reaction | equation | compartment | EC | gene rule | PMID
Diphosphomevalonate Decarboxylase, Cytosol | (R)-5-Diphosphomevalonate + ATP → ADP + Carbon dioxide + Isopentenyl diphosphate + hydrogenphosphate | cytosol | - | WP_016088987.1 | -
Isopentenyl-Diphosphate D-Isomerase | Isopentenyl diphosphate ⇌ Dimethylallyl diphosphate | cytosol | 5.3.3.2 | ICS_RS20440 | -
(2E,6E)-farnesyl-diphosphate diphosphate-lyase(alpha-farnesene-forming) | Farnesyl diphosphate ⇌ alpha-Farnesene + Diphosphate | cytosol | - | ICS_RS13575 or WP_016088640.1 or WP_016087421.1 or ICS_RS20355 | -

Genes: WP_016088987.1, ICS_RS13575, WP_016088640.1, WP_016087421.1, ICS_RS20355, ICS_RS20440

Subsystem: Squalene and cholesterol synthesis